Path2Models BMID000000141497: Dioxin degradation
Organism: Acidithiobacillus ferrooxidans (strain ATCC 23270 / DSM 14882 / NCIB 8455)
2 reactions.
The model assigns no subsystems; reactions are grouped by the KEGG pathway of their KEGG reaction, so a group may be only a fragment of its pathway. Arrows are two-way because the pipeline did not curate directions.

reaction | equation | compartment | EC | gene rule | PMID
acetaldehyde:NAD+ oxidoreductase (CoA-acetylating) | H(+) + NADH(2-) + acetyl-CoA(4-) <-> CoA + acetaldehyde + NAD(+) | intracellular | 1.2.1.10 | - | -
4-Oxalocrotonate carboxy-lyase | H(+) + (3E)-2-oxohex-3-enedioate <-> CO(2) + 2-Hydroxy-2,4-pentadienoate | intracellular | 4.1.1.77 | - | -